cys_ana (SBRG/MetPath): Pentose Phosphate Pathway
Organism: Escherichia coli str. K-12 substr. MG1655
12 reactions and 15 genes.

reaction | equation | compartment | EC | gene rule | PMID
G6PDH2r: Glucose 6-phosphate dehydrogenase | D-Glucose 6-phosphate + NADP+ <=> 6-phospho-D-glucono-1,5-lactone + H+ + NADPH | cytosol | 1.1.1.363, 1.1.1.49 | zwf | -
PGL: 6-phosphogluconolactonase | 6-phospho-D-glucono-1,5-lactone + H2O => 6-Phospho-D-gluconate + H+ | cytosol | 3.1.1.31 | pgl | -
EDD: 6-phosphogluconate dehydratase | 6-Phospho-D-gluconate => 2-Dehydro-3-deoxy-D-gluconate 6-phosphate + H2O | cytosol | 4.2.1.12 | edd | -
EDA: 2-dehydro-3-deoxy-phosphogluconate aldolase | 2-Dehydro-3-deoxy-D-gluconate 6-phosphate => Glyceraldehyde 3-phosphate + Pyruvate | cytosol | 4.1.2.14, 4.1.2.55 | eda | -
TALA: Transaldolase | Glyceraldehyde 3-phosphate + Sedoheptulose 7-phosphate <=> D-Erythrose 4-phosphate + D-Fructose 6-phosphate | cytosol | 2.2.1.2 | talA or talB | -
FBA3: Sedoheptulose 1,7-bisphosphate D-glyceraldehyde-3-phosphate-lyase | Sedoheptulose 1,7-bisphosphate <=> Dihydroxyacetone phosphate + D-Erythrose 4-phosphate | cytosol | 4.1.2, 4.1.2.13 | fbaA | -
TKT2: Transketolase | D-Erythrose 4-phosphate + D-Xylulose 5-phosphate <=> D-Fructose 6-phosphate + Glyceraldehyde 3-phosphate | cytosol | 2.2.1.1 | tktA or tktB | -
TKT1: Transketolase | Alpha-D-Ribose 5-phosphate + D-Xylulose 5-phosphate <=> Glyceraldehyde 3-phosphate + Sedoheptulose 7-phosphate | cytosol | 2.2.1.1 | tktA or tktB | -
PFK_3: Phosphofructokinase (s7p) | ATP + Sedoheptulose 7-phosphate => ADP + H+ + Sedoheptulose 1,7-bisphosphate | cytosol | 2.7.1, 2.7.1.11 | pfkA | -
GND: Phosphogluconate dehydrogenase | 6-Phospho-D-gluconate + NADP+ => CO2 + NADPH + D-Ribulose 5-phosphate | cytosol | 1.1.1.351, 1.1.1.44 | gnd | -
RPE: Ribulose 5-phosphate 3-epimerase | D-Ribulose 5-phosphate <=> D-Xylulose 5-phosphate | cytosol | 5.1.3.1 | sgcE or rpe | -
RPI: Ribose-5-phosphate isomerase | Alpha-D-Ribose 5-phosphate <=> D-Ribulose 5-phosphate | cytosol | 5.3.1.6 | rpiA or rpiB | -

Genes: eda, edd, fbaA, zwf, gnd, pfkA, pgl, sgcE, rpe, rpiA, rpiB, talA, talB, tktA, tktB